SRR9219898.asm1 (Gibbons-Lab/2021_microbiome_course_data): Alternate Carbon Metabolism (part 1 of 2)
Organism: an organism or community that the file does not name
217 reactions and 254 genes.
The model file names no subsystems; reactions are grouped by the subsystem or pathway that their identifiers have in BiGG, VMH, KEGG or MetaCyc, so a group may be only a fragment of its pathway.

- (S)-Propane-1,2-diol [extracellular space] <=> (S)-Propane-1,2-diol [cytosol]. S-Propane-1,2-diol facilitated transport, encoded by k141_151_41.
- H+ + L-Lactaldehyde + Nicotinamide adenine dinucleotide - reduced <=> (S)-Propane-1,2-diol + Nicotinamide adenine dinucleotide in the cytosol. Lacaldehyde reductase (S-propane-1,2-diol forming) (EC 1.1.1.77), encoded by k141_236_22 or k141_87_13.
- 3-Hydroxypropanal + H+ + Nicotinamide adenine dinucleotide phosphate - reduced <=> 1,3-Propanediol + Nicotinamide adenine dinucleotide phosphate in the cytosol. 1,3-propanediol dehydrogenase, encoded by k141_53_56.
- 2-Dehydro-D-gluconate + H+ + Nicotinamide adenine dinucleotide - reduced => D-Gluconate + Nicotinamide adenine dinucleotide in the cytosol. 2-dehydro-D-gluconate reductase (NADH), encoded by k141_169_44.
- D-Gluconate + Nicotinamide adenine dinucleotide <=> 5-Dehydro-D-gluconate + H+ + Nicotinamide adenine dinucleotide - reduced in the cytosol. 5-keto-D-gluconate 5-reductase, encoded by k141_235_130 or k141_236_63.
- 5-Dehydro-D-gluconate + H+ + Nicotinamide adenine dinucleotide phosphate - reduced => D-Gluconate + Nicotinamide adenine dinucleotide phosphate in the cytosol. 5-dehydro-D-gluconate reductase (EC 1.1.1.69), encoded by k141_235_130.
- ATP + D-Gluconate => 6-Phospho-D-gluconate + ADP + H+ in the cytosol. Gluconokinase (EC 2.7.1.12), encoded by k141_169_31 or k141_219_4 or k141_21_9 or k141_235_132.
- 6-Phospho-D-gluconate + H2O => D-Gluconate + Phosphate in the cytosol. Phosphogluconate phosphatase, encoded by k141_207_120 or k141_40_60.
- 5-Dehydro-D-gluconate + H+ + Nicotinamide adenine dinucleotide - reduced <=> L-Idonate + Nicotinamide adenine dinucleotide in the cytosol. L-idonate 5-dehydrogenase (EC 1.1.1.264, 1.1.1.366), encoded by k141_235_131.
- 5-Dehydro-D-gluconate + H+ + Nicotinamide adenine dinucleotide phosphate - reduced => L-Idonate + Nicotinamide adenine dinucleotide phosphate in the cytosol. L-indonate 5-dehydrogenase (NADP) (EC 1.1.1.264), encoded by k141_235_131.
- 2-Dehydro-D-gluconate + H+ + Nicotinamide adenine dinucleotide phosphate - reduced => D-Gluconate + Nicotinamide adenine dinucleotide phosphate in the cytosol. 2-dehydro-D-gluconate reductase (NADPH) (EC 1.1.1.215), encoded by k141_169_44.
- 2-Hydroxyhepta-2-4-dienedioate + H2O => 2,4-Dihydroxyhept-2-enedioate in the cytosol. 2hh24dd hydratase, encoded by k141_87_19.
- 2,4-Dihydroxyhept-2-enedioate => Pyruvate + Succinic semialdehyde in the cytosol. 2,4-dihydroxyhept-2-ene-1,7-dioic acid aldolase (EC 4.1.2.52), encoded by k141_97_28.
- 2-dehydro-3-deoxy-D-arabinonate <=> Glycolaldehyde + Pyruvate in the cytosol. 2-dehydro-3-deoxy-D-arabinonate Aldolase, encoded by k141_86_23.
- 2-Dehydro-3-deoxy-D-galactonate 6-phosphate <=> Glyceraldehyde 3-phosphate + Pyruvate in the cytosol. 2-dehydro-3-deoxy-6-phosphogalactonate aldolase (EC 4.1.2.21, 4.1.2.55), encoded by k141_207_99.
- Glyceraldehyde 3-phosphate + H2O => D-Glyceraldehyde + Phosphate in the cytosol. Glyceraldehyde-3-phosphate phosphatase, encoded by k141_108_56.
- D-Glyceraldehyde + H+ + Nicotinamide adenine dinucleotide - reduced <=> Glycerol + Nicotinamide adenine dinucleotide in the cytosol. Alcohol dehydrogenase (glycerol) (EC 1.1.1.21, 1.1.1.72), encoded by k141_106_16 or k141_10_21 or k141_169_5 or k141_169_6 or k141_53_56 or k141_60_13 or k141_87_13 or k141_94_66.
- Glycerol + Nicotinamide adenine dinucleotide => Dihydroxyacetone + H+ + Nicotinamide adenine dinucleotide - reduced in the cytosol. Glycerol dehydrogenase (EC 1.1.1.6), encoded by k141_143_19 or k141_151_23.
- Dihydroxyacetone + Phosphoenolpyruvate => Dihydroxyacetone phosphate + Pyruvate in the cytosol. Dihydroxyacetone phosphotransferase (EC 2.7.1.121), encoded by (k141_59_32 and k141_59_33) or (k141_47_2 and k141_59_32 and k141_59_33) or (k141_47_2 and k141_47_3 and k141_59_32 and k141_59_33 and k141_59_34).
- Dihydroxyacetone phosphate + H2O => Dihydroxyacetone + Phosphate in the cytosol. Alkaline phosphatase (EC 3.1.3.1, 3.1.3.2), encoded by k141_40_60 or k141_44_11.
- L-Fuculose 1-phosphate <=> Dihydroxyacetone phosphate + L-Lactaldehyde in the cytosol. L-fuculose 1-phosphate aldolase (EC 4.1.2.17), encoded by k141_235_63 or k141_236_23 or k141_40_105.
- Glycerol 3-phosphate + Nicotinamide adenine dinucleotide phosphate <=> Dihydroxyacetone phosphate + H+ + Nicotinamide adenine dinucleotide phosphate - reduced in the cytosol. Glycerol-3-phosphate dehydrogenase (NADP) (EC 1.1.1.94), encoded by k141_207_15.
- L-Rhamnulose 1-phosphate <=> Dihydroxyacetone phosphate + L-Lactaldehyde in the cytosol. Rhamnulose-1-phosphate aldolase (EC 4.1.2.19), encoded by k141_151_63 or k141_151_65.
- D-Tagatose 1,6-biphosphate <=> Dihydroxyacetone phosphate + Glyceraldehyde 3-phosphate in the cytosol. Tagatose-bisphosphate aldolase (EC 4.1.2.40), encoded by k141_200_9 or (k141_140_85 and k141_140_86) or (k141_200_16 and k141_200_9).
- H2O + L-Lactaldehyde + Nicotinamide adenine dinucleotide => 2 H+ + L-Lactate + Nicotinamide adenine dinucleotide - reduced in the cytosol. Lactaldehyde dehydrogenase (EC 1.2.1.22), encoded by k141_169_6 or k141_211_13 or k141_232_51 or k141_32_30 or k141_57_33.
- H+ + L-Lactaldehyde + Nicotinamide adenine dinucleotide phosphate - reduced => (S)-Propane-1,2-diol + Nicotinamide adenine dinucleotide phosphate in the cytosol. Lacaldehyde reductase (S-propane-1,2-diol forming), encoded by k141_235_133.
- Methylisocitrate <=> Pyruvate + Succinate in the cytosol. Methylisocitrate lyase (EC 4.1.3.30), encoded by k141_14_6.
- 3-Methylbutanoic acid + Succinyl-CoA <=> Isovaleryl-CoA + Succinate in the cytosol. 3-oxoacid CoA-transferase (Succinyl-CoA: 3-methylbutanoate), encoded by k141_133_58.
- Flavin adenine dinucleotide oxidized + Isovaleryl-CoA <=> 3-Methylbut-2-enoyl-CoA + Flavin adenine dinucleotide reduced in the cytosol. 3-Methylbutanoyl-CoA:(acceptor) 2,3-oxidoreductase (EC 1.3.8.4, 1.3.8.7, 1.3.99.10), encoded by k141_25_97.
- Propanoyl-CoA + Succinate => Propionate (n-C3:0) + Succinyl-CoA in the cytosol. Propanoyl-CoA: succinate CoA-transferase (EC 2.8.3.1), encoded by k141_133_58.
- ATP + Coenzyme A + Propionate (n-C3:0) => ADP + Phosphate + Propanoyl-CoA in the cytosol. Acetate-CoA ligase (ADP-forming) (EC 6.2.1.13), encoded by k141_14_64.
- H2O + Oxaloacetate + Propanoyl-CoA => 2-Methylcitrate + Coenzyme A + H+ in the cytosol. 2-methylcitrate synthase (EC 2.3.3.5), encoded by k141_129_16.
- 2-Methylcitrate => Cis-2-Methylaconitate + H2O in the cytosol. 2-methylcitrate dehydratase (EC 4.2.1.79), no gene assigned.
- Cis-2-Methylaconitate + H2O <=> Methylisocitrate in the cytosol. 2-methylisocitrate dehydratase (EC 4.2.1.99), encoded by k141_155_27 or k141_204_22 or k141_25_22.
- Nicotinamide adenine dinucleotide phosphate + Propanoyl-CoA <=> H+ + Nicotinamide adenine dinucleotide phosphate - reduced + Propenoyl-CoA in the cytosol. Propanoyl-CoA:NADP+ 2-oxidoreductase (EC 1.3.1.-, 1.3.1.84), encoded by k141_60_13.
- Phosphate + Propanoyl-CoA => Coenzyme A + Propanoyl phosphate in the cytosol. Phosphate acetyltransferase (EC 2.3.1.222, 2.3.1.8), encoded by k141_32_38 or k141_45_28.
- ADP + Propanoyl phosphate <=> ATP + Propionate (n-C3:0) in the cytosol. Propionate kinase (EC 2.7.2.15), encoded by k141_200_30 or k141_45_27 or k141_63_66.
- Succinyl-CoA => (S)-Methylmalonyl-CoA in the cytosol. Methylmalonyl-CoA mutase, encoded by k141_133_54.
- H+ + (S)-Methylmalonyl-CoA => CO2 + Propanoyl-CoA in the cytosol. Methylmalonyl-CoA decarboxylase (EC 4.1.1.41, 4.1.1.9), encoded by k141_133_57.
- (R)-Methylmalonyl-CoA <=> (S)-Methylmalonyl-CoA in the cytosol. Methylmalonyl-CoA epimerase (EC 5.1.99.1), no gene assigned.
- Succinyl-CoA => (R)-Methylmalonyl-CoA in the cytosol. Methylmalonyl-CoA mutase (EC 5.4.99.2), encoded by k141_133_54 or (k141_133_54 and k141_133_55).
- ATP + Glycerol => ADP + Glycerol 3-phosphate + H+ in the cytosol. Glycerol kinase (EC 2.7.1.30), encoded by k141_151_42 or k141_219_4 or k141_236_26.
- Glycerol 3-phosphate + H2O => Glycerol + Phosphate in the cytosol. Glycerol-3-phosphatase (EC 3.1.3.2, 3.1.3.21), encoded by k141_173_29 or k141_216_18 or k141_45_24.
- 3-hydroxycinnamic acid + H+ + Nicotinamide adenine dinucleotide - reduced + O2 => 2,3-dihydroxicinnamic acid + H2O + Nicotinamide adenine dinucleotide in the cytosol. 3-hydroxycinnamate hydroxylase (EC 1.14.13.127), encoded by k141_87_22.
- 2,3-dihydroxicinnamic acid + O2 => H+ + 2-hydroxy-6-ketononatrienedioate in the cytosol. 2,3-dihydroxycinnamate 1,2-dioxygenase (EC 1.13.11.16), encoded by k141_87_21.
- H2O + 2-hydroxy-6-ketononatrienedioate => Fumarate + H+ + 2-Oxopent-4-enoate in the cytosol. 2-hydroxy-6-ketononotrienedioate hydrolase (EC 3.7.1.14), encoded by k141_87_20.
- H2O + 2-Oxopent-4-enoate => 4-Hydroxy-2-oxopentanoate in the cytosol. 2-oxopent-4-enoate hydratase (EC 4.2.1.80), encoded by k141_87_19.
- 4-Hydroxy-2-oxopentanoate => Acetaldehyde + Pyruvate in the cytosol. 4-hydroxy-2-oxopentanoate aldolase (EC 4.1.2.n4, 4.1.3.39), encoded by k141_87_17.
- Acetaldehyde + H2O + Nicotinamide adenine dinucleotide => Acetate + 2 H+ + Nicotinamide adenine dinucleotide - reduced in the cytosol. Aldehyde dehydrogenase (acetaldehyde, NAD) (EC 1.2.1.3, 1.2.1.5), encoded by k141_108_75 or k141_169_6 or k141_211_13 or k141_232_51 or k141_32_30 or k141_40_32.
- Acetaldehyde + H2O + Nicotinamide adenine dinucleotide phosphate => Acetate + 2 H+ + Nicotinamide adenine dinucleotide phosphate - reduced in the cytosol. Aldehyde dehydrogenase (acetaldehyde, NADP) (EC 1.2.1.-, 1.2.1.4, 1.2.1.5), encoded by k141_169_6 or k141_211_13 or k141_232_51 or k141_235_133 or k141_32_30 or k141_44_119 or k141_53_56 or k141_53_62.
- 3-(3-hydroxy-phenyl)propionate + H+ + Nicotinamide adenine dinucleotide - reduced + O2 => 3-(2,3-Dihydroxyphenyl)propanoate + H2O + Nicotinamide adenine dinucleotide in the cytosol. 3-(3-hydroxy-phenyl)propionate hydroxylase (EC 1.14.13.127), encoded by k141_87_22.
- 3-(2,3-Dihydroxyphenyl)propanoate + O2 => H+ + 2-Hydroxy-6-oxonona-2,4-diene-1,9-dioate in the cytosol. 2,3-dihydroxypheylpropionate 1,2-dioxygenase (EC 1.13.11.16), encoded by k141_87_21.
- H2O + 2-Hydroxy-6-oxonona-2,4-diene-1,9-dioate => H+ + 2-Oxopent-4-enoate + Succinate in the cytosol. 2-hydroxy-6-ketonona-2,4-dienedioic acid hydrolase (EC 3.7.1.14), encoded by k141_87_20.
- 1,4-alpha-D-glucan => Maltohexaose in the cytosol. Alpha-amylase, encoded by k141_63_40.
- Maltose + Maltohexaose => D-Glucose + Maltoheptaose in the cytosol. Amylomaltase (maltohexaose) (EC 2.4.1.25), encoded by k141_33_78.
- D-Glucose <=> D-Fructose in the cytosol. Xylose isomerase (EC 5.3.1.5), encoded by k141_169_30.
- ATP + D-Fructose => ADP + D-Fructose 6-phosphate + H+ in the cytosol. Hexokinase (D-fructose:ATP) (EC 2.7.1.1, 2.7.1.4), encoded by k141_108_101 or k141_169_71 or k141_44_22 or k141_97_108.
- Allulose 6-phosphate <=> D-Fructose 6-phosphate in the cytosol. Allulose 6-phosphate epimerase (EC 5.1.3.-), encoded by k141_14_82.
- D-Fructose 6-phosphate + H2O => D-Fructose + Phosphate in the cytosol. D-fructose 6-phosphate phosphatase, encoded by k141_149_12 or k141_207_103 or k141_216_18 or k141_40_60 or k141_45_24.
- D-Mannitol 1-phosphate + Nicotinamide adenine dinucleotide <=> D-Fructose 6-phosphate + H+ + Nicotinamide adenine dinucleotide - reduced in the cytosol. Mannitol-1-phosphate 5-dehydrogenase (EC 1.1.1.17), encoded by k141_207_6.
- D-Mannose 6-phosphate <=> D-Fructose 6-phosphate in the cytosol. Mannose-6-phosphate isomerase (EC 5.3.1.8), encoded by k141_140_45 or k141_225_55.
- Nicotinamide adenine dinucleotide + D-Sorbitol 6-phosphate <=> D-Fructose 6-phosphate + H+ + Nicotinamide adenine dinucleotide - reduced in the cytosol. Sorbitol-6-phosphate dehydrogenase (EC 1.1.1.140), encoded by k141_40_70.
- H2O + Maltoheptaose => D-Glucose + Maltohexaose in the cytosol. Maltodextrin glucosidase (maltoheptaose) (EC 3.2.1.20), encoded by k141_235_106 or k141_44_30.
- H2O + Maltohexaose => D-Glucose + Maltopentaose in the cytosol. Maltodextrin glucosidase (maltohexaose) (EC 3.2.1.20), encoded by k141_235_106 or k141_44_30.
- Maltose + Maltopentaose => D-Glucose + Maltohexaose in the cytosol. Amylomaltase (maltopentaose) (EC 2.4.1.25), encoded by k141_33_78.
- Maltohexaose + Phosphate <=> D-Glucose 1-phosphate + Maltopentaose in the cytosol. Maltodextrin phosphorylase (maltohexaose) (EC 2.4.1.1), encoded by k141_33_79.
- Maltopentaose + Phosphate <=> D-Glucose 1-phosphate + Maltotetraose in the cytosol. Maltodextrin phosphorylase (maltopentaose) (EC 2.4.1.1), encoded by k141_33_79.
- Maltoheptaose + Phosphate <=> D-Glucose 1-phosphate + Maltohexaose in the cytosol. Maltodextrin phosphorylase (maltoheptaose) (EC 2.4.1.1), encoded by k141_33_79.
- D-Glucose 1-phosphate <=> D-Glucose 6-phosphate in the cytosol. Phosphoglucomutase (EC 5.4.2.2, 5.4.2.5, 5.4.2.8), encoded by k141_140_44 or k141_173_15 or k141_207_120 or k141_207_19 or k141_232_34 or k141_40_60 or k141_61_41.
- Fructoselysine Phosphate + H2O <=> D-Glucose 6-phosphate + L-Lysine in the cytosol. Fructoselysine phosphate deglycase, encoded by k141_33_34.
- D-Glucose 6-phosphate + UDPglucose => H+ + Alpha,alpha'-Trehalose 6-phosphate + UDP in the cytosol. Alpha,alpha-trehalose-phosphate synthase (UDP-forming) (EC 2.4.1.15), encoded by k141_63_67.
- H2O + Alpha,alpha'-Trehalose 6-phosphate => D-Glucose 6-phosphate + D-Glucose in the cytosol. Trehalose-6-phosphate hydrolase (EC 3.2.1.122, 3.2.1.93), encoded by k141_235_106.
- H2O + Alpha,alpha'-Trehalose 6-phosphate => Phosphate + Trehalose in the cytosol. Trehalose-phosphatase (EC 3.1.3.12), encoded by k141_200_30 or k141_232_35 or k141_63_66 or k141_63_67.
- Trehalose <=> Maltose in the cytosol. Maltose trehalose isomerase (EC 5.4.99.16), encoded by k141_169_24 or k141_235_106.
- Maltose + Maltotriose => D-Glucose + Maltotetraose in the cytosol. Amylomaltase (maltotriose) (EC 2.4.1.25), encoded by k141_33_78.
- Maltose + Maltotetraose => D-Glucose + Maltopentaose in the cytosol. Amylomaltase (maltotetraose) (EC 2.4.1.25), encoded by k141_33_78.
- H2O + Maltopentaose => D-Glucose + Maltotetraose in the cytosol. Maltodextrin glucosidase (maltopentaose) (EC 3.2.1.20, 3.2.1.74), encoded by k141_235_106 or k141_44_30.
- H2O + Maltotetraose => D-Glucose + Maltotriose in the cytosol. Maltodextrin glucosidase (maltotetraose), encoded by k141_235_106 or k141_44_30.
- H2O + Maltotriose => D-Glucose + Maltose in the cytosol. Maltodextrin glucosidase (maltotriose) (EC 3.2.1.20), encoded by k141_235_106 or k141_44_30.
- H2O + Trehalose => 2 D-Glucose in the cytosol. Alpha,alpha-trehalase (EC 3.2.1.28), encoded by k141_169_78 or k141_59_35.
- Phosphate + Trehalose => D-Glucose 1-phosphate + D-Glucose in the cytosol. TREP, encoded by k141_232_35.
- Alpha-D-Galactose 1-phosphate + UDPglucose <=> D-Glucose 1-phosphate + UDPgalactose in the cytosol. UDPglucose--hexose-1-phosphate uridylyltransferase (EC 2.7.7.12), encoded by k141_204_9.
- UDPglucose <=> UDPgalactose in the cytosol. UDPglucose 4-epimerase (EC 5.1.3.2), encoded by k141_140_33 or k141_172_23 or k141_204_10 or k141_207_25.
- 1,4-alpha-D-glucan => Maltohexaose in the periplasm. Alpha-amylase (periplasm), encoded by k141_169_24.
- Arbutin 6-phosphate + H2O => D-Glucose 6-phosphate + Hydroquinone in the cytosol. Arbutin 6-phosphate glucohydrolase (EC 3.2.1.86), encoded by k141_108_63 or k141_133_38 or k141_215_8 or k141_40_81 or (k141_108_63 and k141_133_38).
- N-acetylmuramate 6-phosphate + H2O => N-Acetyl-D-glucosamine 6-phosphate + D-Lactate in the cytosol. N-acetylmuramate 6-phosphate hydrolase (EC 4.2.1.126), encoded by k141_32_11.
- N-Acetyl-D-glucosamine 6-phosphate + H2O => Acetate + D-Glucosamine 6-phosphate in the cytosol. N-acetylglucosamine-6-phosphate deacetylase (EC 3.5.1.25), encoded by k141_173_27 or k141_200_11.
- D-Glucosamine 6-phosphate + H2O => D-Fructose 6-phosphate + Ammonium in the cytosol. Glucosamine-6-phosphate deaminase (EC 3.5.99.6), encoded by k141_173_26 or k141_200_4.
- N-Acetyl-D-mannosamine 6-phosphate <=> N-Acetyl-D-glucosamine 6-phosphate in the cytosol. N-acetylmannosamine 6-phosphate epimerase (EC 5.1.3.9), encoded by k141_11_7.
- N-Acetylneuraminate => N-Acetyl-D-mannosamine + Pyruvate in the cytosol. N-Acetylneuraminate lyase (EC 4.1.3.3), encoded by k141_11_9.
- N-Acetyl-D-mannosamine + ATP => N-Acetyl-D-mannosamine 6-phosphate + ADP + H+ in the cytosol. N-acetyl-D-mannosamine kinase (EC 2.7.1.60), encoded by k141_11_6.
- Adenosine + H2O => Adenine + D-Ribose in the cytosol. Adenosine hydrolase (EC 3.2.2.1, 3.2.2.7, 3.2.2.8), encoded by k141_173_42 or k141_25_107 or k141_97_112.
- ATP + D-Ribose => ADP + H+ + Alpha-D-Ribose 5-phosphate in the cytosol. Ribokinase (EC 2.7.1.15), encoded by k141_100_6 or k141_151_87 or k141_33_36.
- Alpha-D-Ribose 1-phosphate <=> Alpha-D-Ribose 5-phosphate in the cytosol. Phosphopentomutase (EC 5.4.2.2, 5.4.2.7), encoded by k141_140_44 or k141_220_41 or k141_33_42 or k141_61_41.
- H2O + Alpha-D-Ribose 5-phosphate => Phosphate + D-Ribose in the cytosol. Ribose 5-phosphate phosphatase, encoded by k141_173_29 or k141_207_103 or k141_216_18 or k141_40_60 or k141_45_24.
- Butanol + Nicotinamide adenine dinucleotide <=> Butanal + H+ + Nicotinamide adenine dinucleotide - reduced in the cytosol. Alcohol dehydrogenase (butanol) (EC 1.1.1.-), encoded by k141_10_21 or k141_169_5.
- Butanal + H2O + Nicotinamide adenine dinucleotide => Butyrate (n-C4:0) + 2 H+ + Nicotinamide adenine dinucleotide - reduced in the cytosol. Aldehyde dehydrogenase (butanal, NAD), encoded by k141_211_13.
- Acetyl-CoA + Butyrate (n-C4:0) => Acetate + Butanoyl-CoA in the cytosol. Acetyl-CoA:butyrate-CoA transferase (EC 2.8.3.8), encoded by k141_97_53 and k141_97_54.
- H2O + Nicotinamide adenine dinucleotide + Phenylacetaldehyde <=> 2 H+ + Nicotinamide adenine dinucleotide - reduced + Phenylacetic acid in the cytosol. Aldehyde dehydrogenase (phenylacetaldehyde, NAD) (EC 1.2.1.39, 1.2.1.5), encoded by k141_108_75 or k141_169_6 or k141_211_13 or k141_232_51 or k141_32_30.
- ATP + Coenzyme A + Phenylacetic acid => AMP + Phenylacetyl-CoA + Diphosphate in the cytosol. Phenylacetate-CoA ligase (EC 6.2.1.30), encoded by k141_80_2.
- H+ + Nicotinamide adenine dinucleotide phosphate - reduced + O2 + Phenylacetyl-CoA => H2O + Nicotinamide adenine dinucleotide phosphate + Ring 1,2-epoxyphenylacetyl-CoA in the cytosol. Ring 1,2-phenylacetyl-CoA epoxidase (NADPH), encoded by k141_211_10 and k141_211_6 and k141_211_7 and k141_211_8 and k141_211_9.
- Ring 1,2-epoxyphenylacetyl-CoA <=> 2-oxepin-2(3H)-ylideneacetyl-CoA in the cytosol. Ring 1,2-epoxyphenylacetyl-CoA isomerase (oxepin-CoA forming), encoded by k141_211_4.
- 2-oxepin-2(3H)-ylideneacetyl-CoA + 2 H2O + Nicotinamide adenine dinucleotide phosphate => 3-oxo-5,6-dehydrosuberyl-CoA + 2 H+ + Nicotinamide adenine dinucleotide phosphate - reduced in the cytosol. Oxepin-CoA hydrolase/ 3-oxo-5,6-dehydrosuberyl-CoA semialdehyde dehydrogenase (NADP+), encoded by k141_211_11.
- 3-oxo-5,6-dehydrosuberyl-CoA + Coenzyme A => 2,3-dehydroadipyl-CoA + Acetyl-CoA in the cytosol. 3-oxo-5,6-dehydrosuberyl-CoA thiolase (EC 2.3.1.223), encoded by k141_211_1 and k141_211_4.
- 2,3-dehydroadipyl-CoA + H2O <=> (3S)-3-Hydroxyadipyl-CoA in the cytosol. 2,3-dehydroadipyl-CoA hydratase (EC 4.2.1.17), encoded by k141_149_30 or k141_211_5 or k141_45_71.
- (3S)-3-Hydroxyadipyl-CoA + Nicotinamide adenine dinucleotide <=> H+ + Nicotinamide adenine dinucleotide - reduced + 3-Oxoadipyl-CoA in the cytosol. 3-hydroxyadipyl-CoA dehydrogenase (NAD+) (EC 1.1.1.157, 1.1.1.35), encoded by k141_211_3.